Faecalibacterium_prausnitzii_A2-165_SEED_model (Waschina/gapseqEval): Citrate cycle (TCA cycle)
Organism: Faecalibacterium prausnitzii
3 reactions and 3 genes.
The model file names no subsystems; reactions are grouped by the subsystem or pathway that their identifiers have in BiGG, VMH, KEGG or MetaCyc, so a group may be only a fragment of its pathway.

- NADP + Isocitrate <-> NADPH + H+ + Oxalosuccinate in the cytosol_0. Isocitrate:NADP+ oxidoreductase (decarboxylating) (EC 1.1.1.42), encoded by fig|411483.3.peg.541.
- H+ + Oxalosuccinate -> CO2 + 2-Oxoglutarate in the cytosol_0. oxalosuccinate carboxy lyase 2 oxoglutarate forming (EC 1.1.1.42, 4.1.1.-), encoded by fig|411483.3.peg.541.
- H2O + Acetyl-CoA + Oxaloacetate -> CoA + H+ + Citrate in the cytosol_0. acetyl CoA oxaloacetate C acetyltransferase thioester hydrolysing (EC 2.3.3.1, 2.3.3.16, 2.3.3.3), encoded by fig|411483.3.peg.604 or fig|411483.3.peg.724.